Pathway: Metabolic pathways - Austwickia sp. Fred_18-Q3-R57-64_BATAC.85v2 (part 7 of 7)
KEGG pathway aus01100
Organism: Austwickia sp. Fred_18-Q3-R57-64_BATAC.85v2 (Prokaryotes > Bacteria > Actinomycetota > Austwickia)
Projected from a reference pathway through KEGG orthologs, so not all of it need apply to this organism.

## Further reactions
Maltodextrin <=> Maltose. Maltodextrin + H2O <=> Maltose (R11262, EC 3.2.1.1, 3.2.1.133). Catalysed by cyclomaltodextrinase / maltogenic alpha-amylase / neopullulanase: IPK37_02920; maltose alpha-D-glucosyltransferase / alpha-amylase: treS.
Maltose <=> D-Glucose. Maltose + H2O <=> 2 D-Glucose (R00028, EC 3.2.1.20). Catalysed by alpha-glucosidase: IPK37_15355.
Maltose <=> alpha,alpha-Trehalose (R01557, EC 5.4.99.16). Catalysed by maltose alpha-D-glucosyltransferase / alpha-amylase: treS.
Maltose <=> D-Glucose. Amylose + n D-Glucose <=> n Maltose (R05196, EC 2.4.1.25). Catalysed by 4-alpha-glucanotransferase: malQ.
S-Adenosyl-L-homocysteine <=> S-Inosyl-L-homocysteine. S-Adenosyl-L-homocysteine + H2O <=> S-Inosyl-L-homocysteine + Ammonia (R00193, EC 3.5.4.28). Catalysed by 5-methylthioadenosine/S-adenosylhomocysteine deaminase: IPK37_12035.
Tetrahydrobiopterin <=> 7,8-Dihydrobiopterin. Tetrahydrobiopterin + NADP+ <=> 7,8-Dihydrobiopterin + NADPH + H+ (R11765, EC 1.5.1.3). Catalysed by dihydrofolate reductase: IPK37_15675.
Naringenin <=> Naringenin 7-O-beta-D-glucoside. Naringenin 7-O-beta-D-glucoside + H2O <=> Naringenin + beta-D-Glucose (R13081, EC 3.2.1.21). Catalysed by beta-glucosidase: IPK37_12900.
(S)-4-Hydroxymandelonitrile <=> Dhurrin. Dhurrin + H2O <=> (S)-4-Hydroxymandelonitrile + beta-D-Glucose (R10035, EC 3.2.1.21). Catalysed by beta-glucosidase: IPK37_12900.
5-Oxoproline <=> L-Glutamate. ATP + 5-Oxoproline + 2 H2O <=> ADP + Orthophosphate + L-Glutamate (R00251, EC 3.5.2.9). Catalysed by 5-oxoprolinase (ATP-hydrolysing) subunit A: IPK37_00605.
Propanoate <=> Propanoyl-CoA. ATP + Propanoate + CoA <=> AMP + Diphosphate + Propanoyl-CoA (R00925, EC 6.2.1.1, 6.2.1.17). Catalysed by acetyl-CoA synthetase: acs, IPK37_13055; propionyl-CoA synthetase: IPK37_00730.
Propanoate <=> Propanoyl-CoA. Acetyl-CoA + Propanoate <=> Acetate + Propanoyl-CoA (R00928, EC 2.8.3.1). Catalysed by propionate CoA-transferase: IPK37_05065, IPK37_09495.
D-Tagatose 6-phosphate <=> D-Tagatose 1,6-bisphosphate. D-Tagatose 6-phosphate + ATP <=> D-Tagatose 1,6-bisphosphate + ADP (R03236, EC 2.7.1.11). Catalysed by 6-phosphofructokinase 1: IPK37_03475.
D-Tagatose 6-phosphate <=> D-Tagatose 1,6-bisphosphate. CTP + D-Tagatose 6-phosphate <=> CDP + D-Tagatose 1,6-bisphosphate (R03237, EC 2.7.1.11). Catalysed by 6-phosphofructokinase 1: IPK37_03475.
D-Tagatose 6-phosphate <=> D-Tagatose 1,6-bisphosphate. UTP + D-Tagatose 6-phosphate <=> UDP + D-Tagatose 1,6-bisphosphate (R03238, EC 2.7.1.11). Catalysed by 6-phosphofructokinase 1: IPK37_03475.
D-Tagatose 6-phosphate <=> D-Tagatose 1,6-bisphosphate. ITP + D-Tagatose 6-phosphate <=> IDP + D-Tagatose 1,6-bisphosphate (R03239, EC 2.7.1.11). Catalysed by 6-phosphofructokinase 1: IPK37_03475.
myo-Inositol 4-phosphate <=> myo-Inositol. myo-Inositol 4-phosphate + H2O <=> myo-Inositol + Orthophosphate (R01186, EC 3.1.3.25). Catalysed by myo-inositol-1(or 4)-monophosphatase: IPK37_15980, IPK37_18790.
Glycerone <=> Glycerone phosphate. Phosphoenolpyruvate + Glycerone <=> Pyruvate + Glycerone phosphate (R01012, EC 2.7.1.121). Catalysed by phosphoenolpyruvate---glycerone phosphotransferase subunit DhaK: dhaK (IPK37_11475); phosphoenolpyruvate---glycerone phosphotransferase subunit DhaL: dhaL (IPK37_11470); phosphoenolpyruvate---glycerone phosphotransferase subunit DhaM: IPK37_11465.
3,4-Dihydroxymandelaldehyde <=> 3,4-Dihydroxyphenylethyleneglycol. 3,4-Dihydroxyphenylethyleneglycol + NAD+ <=> 3,4-Dihydroxymandelaldehyde + NADH + H+ (R04880, EC 1.1.1.1). Catalysed by alcohol dehydrogenase: IPK37_17830; alcohol dehydrogenase, propanol-preferring: IPK37_17830, adhP.
L-Glutamate 5-semialdehyde <=> L-Glutamate. L-Glutamate 5-semialdehyde + NAD+ + H2O <=> L-Glutamate + NADH + H+ (R00245, EC 1.2.1.88). Catalysed by RHH-type transcriptional regulator, proline utilization regulon repressor / proline dehydrogenase / delta 1-pyrroline-5-carboxylate dehydrogenase: IPK37_08605.
Parapyruvate <=> Pyruvate. Parapyruvate <=> 2 Pyruvate (R00008, EC 4.1.3.17). Catalysed by 4-hydroxy-4-methyl-2-oxoglutarate aldolase: IPK37_13680.
Raffinose <=> Melibiose. Raffinose + H2O <=> Melibiose + D-Fructose (R02410, EC 3.2.1.26). Catalysed by beta-fructofuranosidase: IPK37_10540.
Stachyose <=> D-Gal alpha 1->6D-Gal alpha 1->6D-Glucose. Stachyose + H2O <=> D-Gal alpha 1->6D-Gal alpha 1->6D-Glucose + D-Fructose (R03635, EC 3.2.1.26). Catalysed by beta-fructofuranosidase: IPK37_10540.
sn-Glycerol 3-phosphate <=> Glycerol. sn-Glycerol 3-phosphate + H2O <=> Glycerol + Orthophosphate (R00841, EC 3.1.3.21). Catalysed by glycerol-1-phosphatase: IPK37_19695.
sn-Glycerol 3-phosphate <=> Glycerone phosphate. sn-Glycerol 3-phosphate + NAD+ <=> Glycerone phosphate + NADH + H+ (R00842, EC 1.1.1.94). Catalysed by glycerol-3-phosphate dehydrogenase (NAD(P)+): IPK37_01150, IPK37_06770.
sn-Glycerol 3-phosphate <=> Glycerone phosphate. sn-Glycerol 3-phosphate + NADP+ <=> Glycerone phosphate + NADPH + H+ (R00844, EC 1.1.1.94). Catalysed by glycerol-3-phosphate dehydrogenase (NAD(P)+): IPK37_01150, IPK37_06770.
sn-Glycerol 3-phosphate <=> Glycerol. ATP + Glycerol <=> ADP + sn-Glycerol 3-phosphate (R00847, EC 2.7.1.30). Catalysed by glycerol kinase: glpK (IPK37_18890).
sn-Glycerol 3-phosphate <=> Glycerone phosphate. sn-Glycerol 3-phosphate + FAD <=> Glycerone phosphate + FADH2 (R00848, EC 1.1.5.3). Catalysed by glycerol-3-phosphate dehydrogenase: IPK37_18900.
1,2-Diacyl-sn-glycerol <=> Phosphatidate. ATP + 1,2-Diacyl-sn-glycerol <=> ADP + Phosphatidate (R02240, EC 2.7.1.107). Catalysed by diacylglycerol kinase (ATP): IPK37_08675.
1,2-Diacyl-sn-glycerol <=> 3-D-Glucosyl-1,2-diacylglycerol. UDP-glucose + 1,2-Diacyl-sn-glycerol <=> UDP + 3-D-Glucosyl-1,2-diacylglycerol (R02689, EC 2.4.1.336). Catalysed by 1,2-diacylglycerol 3-beta-glucosyltransferase: IPK37_09110.
N-Acetyl-D-glucosamine 6-phosphate <=> D-Glucosamine 6-phosphate. N-Acetyl-D-glucosamine 6-phosphate + H2O <=> D-Glucosamine 6-phosphate + Acetate (R02059, EC 3.5.1.25). Catalysed by N-acetylglucosamine-6-phosphate deacetylase: IPK37_09240.
N-Acetyl-D-glucosamine 6-phosphate <=> N-Acetylmuramic acid 6-phosphate. (R)-Lactate + N-Acetyl-D-glucosamine 6-phosphate <=> N-Acetylmuramic acid 6-phosphate + H2O (R08555, EC 4.2.1.126). Catalysed by N-acetylmuramic acid 6-phosphate etherase: IPK37_09380.
CDP-diacylglycerol <=> Phosphatidylglycerophosphate. CDP-diacylglycerol + sn-Glycerol 3-phosphate <=> CMP + Phosphatidylglycerophosphate (R01801, EC 2.7.8.5). Catalysed by CDP-diacylglycerol---glycerol-3-phosphate 3-phosphatidyltransferase: pgsA (IPK37_15710).
CDP-diacylglycerol + Phosphatidylglycerol <=> Cardiolipin. Phosphatidylglycerol + CDP-diacylglycerol <=> Cardiolipin + CMP (R02030, EC 2.7.8.41). Catalysed by cardiolipin synthase (CMP-forming): IPK37_17125.
Cardiolipin <=> Phosphatidylglycerol. 2 Phosphatidylglycerol <=> Cardiolipin + Glycerol (R07390, EC 2.7.8.-). Catalysed by cardiolipin synthase A/B: IPK37_14700.
D-Glucose 6-phosphate <=> D-Glucose. ATP + D-Glucose <=> ADP + D-Glucose 6-phosphate (R00299, EC 2.7.1.2). Catalysed by glucokinase: IPK37_05465, IPK37_19020.
D-Glucose 6-phosphate <=> D-Fructose 6-phosphate (R00771, EC 5.3.1.9). Catalysed by glucose-6-phosphate isomerase: pgi.
D-Glucose 6-phosphate <=> 1D-myo-Inositol 3-phosphate (R07324, EC 5.5.1.4). Catalysed by myo-inositol-1-phosphate synthase: IPK37_06985.
Glutathione <=> Cys-Gly. Glutathione + H2O <=> Cys-Gly + L-Glutamate (R00494, EC 3.4.19.13). Catalysed by gamma-glutamyltranspeptidase / glutathione hydrolase: IPK37_01645, ggt (IPK37_12650).
Cys-Gly <=> Glycine + L-Cysteine. Cys-Gly + H2O <=> L-Cysteine + Glycine (R00899, EC 3.4.11.1, 3.4.11.2). Catalysed by leucyl aminopeptidase: IPK37_18375; aminopeptidase N: pepN (IPK37_07735), pepN (IPK37_13025), pepN (IPK37_15380).
Glutathione <=> (5-L-Glutamyl)-L-amino acid. Glutathione + L-Amino acid <=> Cys-Gly + (5-L-Glutamyl)-L-amino acid (R01262, EC 2.3.2.2). Catalysed by gamma-glutamyltranspeptidase / glutathione hydrolase: IPK37_01645, ggt.
R-S-Glutathione <=> R-S-Cysteinylglycine. R-S-Glutathione + H2O <=> R-S-Cysteinylglycine + L-Glutamate (R03916, EC 2.3.2.2). Catalysed by gamma-glutamyltranspeptidase / glutathione hydrolase: IPK37_01645, ggt.
R-S-Cysteinylglycine <=> S-Substituted L-cysteine. R-S-Cysteinylglycine + H2O <=> S-Substituted L-cysteine + Glycine (R04951, EC 3.4.11.1, 3.4.11.2). Catalysed by leucyl aminopeptidase: IPK37_18375; aminopeptidase N: pepN.
L-Fuculose 1-phosphate <=> Glycerone phosphate. L-Fuculose 1-phosphate <=> Glycerone phosphate + (S)-Lactaldehyde (R02262, EC 4.1.2.17). Catalysed by L-fuculose-phosphate aldolase: IPK37_10310.
Nitroalkane <=> Nitrite. Ethylnitronate + Oxygen + Reduced FMN <=> Acetaldehyde + Nitrite + FMN + H2O (R00025, EC 1.13.12.16). Catalysed by nitronate monooxygenase: IPK37_04890.
4-Carboxy-4-hydroxy-2-oxoadipate <=> Oxaloacetate. 4-Carboxy-4-hydroxy-2-oxoadipate <=> Oxaloacetate + Pyruvate (R00350, EC 4.1.3.17). Catalysed by 4-hydroxy-4-methyl-2-oxoglutarate aldolase: IPK37_13680.
4-Hydroxy-2-oxoglutarate <=> Glyoxylate. 4-Hydroxy-2-oxoglutarate <=> Pyruvate + Glyoxylate (R00470, EC 4.1.3.42). Catalysed by 2-dehydro-3-deoxyphosphogluconate aldolase / (4S)-4-hydroxy-2-oxoglutarate aldolase: eda.
L-Asparagine <=> L-Aspartate. L-Asparagine + H2O <=> L-Aspartate + Ammonia (R00485, EC 3.5.1.1). Catalysed by L-asparaginase: IPK37_13050.
L-Asparagine <=> L-Aspartate. ATP + L-Aspartate + L-Glutamine + H2O <=> AMP + Diphosphate + L-Asparagine + L-Glutamate (R00578, EC 6.3.5.4). Catalysed by asparagine synthase (glutamine-hydrolysing): asnB (IPK37_01365), IPK37_06265.
ITP <=> IMP. ITP + H2O <=> IMP + Diphosphate (R00720, EC 3.6.1.66). Catalysed by XTP/dITP diphosphohydrolase: rdgB.
ITP <=> IDP. ATP + IDP <=> ADP + ITP (R00722, EC 2.7.4.6). Catalysed by nucleoside-diphosphate kinase: ndk.
Ethanol <=> Acetaldehyde. Ethanol + NADP+ <=> Acetaldehyde + NADPH + H+ (R00746, EC 1.1.1.2). Catalysed by alcohol dehydrogenase (NADP+): IPK37_05060.
Ethanol <=> Acetaldehyde. Ethanol + NAD+ <=> Acetaldehyde + NADH + H+ (R00754, EC 1.1.1.1). Catalysed by alcohol dehydrogenase: IPK37_17830; alcohol dehydrogenase, propanol-preferring: IPK37_17830, adhP.
D-Sorbitol <=> D-Fructose. D-Sorbitol + NAD+ <=> D-Fructose + NADH + H+ (R00875, EC 1.1.1.14). Catalysed by L-iditol 2-dehydrogenase: IPK37_18850.
Dolichyl phosphate D-mannose <=> GDP-mannose + Dolichyl phosphate. GDP-mannose + Dolichyl phosphate <=> GDP + Dolichyl phosphate D-mannose (R01009, EC 2.4.1.83). Catalysed by dolichol-phosphate mannosyltransferase: IPK37_17260.
D-Ribose <=> D-Ribose 5-phosphate. ATP + D-Ribose <=> ADP + D-Ribose 5-phosphate (R01051, EC 2.7.1.15). Catalysed by ribokinase: IPK37_11840, IPK37_12890.
Butanal <=> Butanoyl-CoA. Butanal + CoA + NAD+ <=> Butanoyl-CoA + NADH + H+ (R01172, EC 1.2.1.10). Catalysed by acetaldehyde dehydrogenase: IPK37_11680.
O-Acetyl-L-homoserine <=> L-Homocysteine. O-Acetyl-L-homoserine + Hydrogen sulfide <=> L-Homocysteine + Acetate (R01287, EC 2.5.1.49). Catalysed by O-acetylhomoserine (thiol)-lyase: IPK37_16060.
Cob(I)alamin <=> Cobamide coenzyme. ATP + Cob(I)alamin <=> Triphosphate + Cobamide coenzyme (R01492, EC 2.5.1.17). Catalysed by cob(I)alamin adenosyltransferase: IPK37_01680; cob(I)alamin adenosyltransferase: cobO.
Deoxycytidine <=> dCMP. dCMP + H2O <=> Deoxycytidine + Orthophosphate (R01664, EC 3.1.3.5). Catalysed by 5'-nucleotidase: IPK37_11160; 5'-nucleotidase: IPK37_08965.
Butanoic acid <=> Butanoyl-CoA. Butanoyl-CoA + Acetate <=> Butanoic acid + Acetyl-CoA (R01179, EC 2.8.3.8). Catalysed by acetate CoA/acetoacetate CoA-transferase alpha subunit: IPK37_01135; acetate CoA/acetoacetate CoA-transferase beta subunit: IPK37_01140.
(R)-S-Lactoylglutathione <=> (R)-Lactate. (R)-S-Lactoylglutathione + H2O <=> Glutathione + (R)-Lactate (R01736, EC 3.1.2.6). Catalysed by hydroxyacylglutathione hydrolase: IPK37_17065.
O-Acetyl-L-homoserine <=> L-Homoserine. Acetyl-CoA + L-Homoserine <=> CoA + O-Acetyl-L-homoserine (R01776, EC 2.3.1.31). Catalysed by homoserine O-succinyltransferase/O-acetyltransferase: metA.
O-Acetyl-L-homoserine <=> L-Homocysteine. O-Acetyl-L-homoserine + Thiosulfate + Thioredoxin + H+ <=> L-Homocysteine + Sulfite + Thioredoxin disulfide + Acetate (R02026). Catalysed by cystathionine gamma-synthase: metB; O-acetylhomoserine (thiol)-lyase: IPK37_16060.
Nicotinamide-beta-riboside <=> Nicotinamide. Nicotinamide-beta-riboside + Orthophosphate <=> Nicotinamide + alpha-D-Ribose 1-phosphate (R02294, EC 2.4.2.1). Catalysed by purine-nucleoside phosphorylase: IPK37_02190; purine-nucleoside phosphorylase: deoD.
Nicotinamide-beta-riboside <=> Nicotinamide D-ribonucleotide. Nicotinamide D-ribonucleotide + H2O <=> Nicotinamide-beta-riboside + Orthophosphate (R02323, EC 3.1.3.5). Catalysed by 5'-nucleotidase: IPK37_11160; 5'-nucleotidase: IPK37_08965.
Nicotinamide D-ribonucleotide <=> NAD+. NAD+ + H2O <=> AMP + Nicotinamide D-ribonucleotide (R00103, EC 3.6.1.22). Catalysed by NAD+ diphosphatase: nudC.
Nicotinamide D-ribonucleotide <=> NAD+. ATP + Nicotinamide D-ribonucleotide <=> Diphosphate + NAD+ (R00137, EC 2.7.7.18). Catalysed by nicotinate-nucleotide adenylyltransferase: IPK37_00360.
Nicotinamide D-ribonucleotide <=> Nicotinate D-ribonucleotide. Nicotinamide D-ribonucleotide + H2O <=> Nicotinate D-ribonucleotide + Ammonia (R02322, EC 3.5.1.42). Catalysed by nicotinamide-nucleotide amidase: IPK37_15715.
Deoxycytidine <=> Deoxyuridine. Deoxycytidine + H2O <=> Deoxyuridine + Ammonia (R02485, EC 3.5.4.5). Catalysed by cytidine deaminase: IPK37_02285.
Deoxyuridine <=> dUMP. dUMP + H2O <=> Deoxyuridine + Orthophosphate (R02102, EC 3.1.3.5). Catalysed by 5'-nucleotidase: IPK37_11160; 5'-nucleotidase: IPK37_08965.
Deoxyuridine <=> Uracil. Deoxyuridine + Orthophosphate <=> Uracil + 2-Deoxy-D-ribose 1-phosphate (R02484, EC 2.4.2.4, 2.4.2.1). Catalysed by thymidine phosphorylase: IPK37_02255; purine-nucleoside phosphorylase: IPK37_02190; purine-nucleoside phosphorylase: deoD.
Mannitol <=> D-Mannitol 1-phosphate. Protein N(pi)-phospho-L-histidine + Mannitol <=> Protein histidine + D-Mannitol 1-phosphate (R02704, EC 2.7.1.197). Catalysed by mannitol PTS system EIICBA or EIICB component: IPK37_18855.
beta-D-Fructose 6-phosphate <=> alpha-D-Glucose 6-phosphate. alpha-D-Glucose 6-phosphate <=> beta-D-Fructose 6-phosphate (R02740, EC 5.3.1.9). Catalysed by glucose-6-phosphate isomerase: pgi.
2-Deoxy-D-ribose 5-phosphate <=> D-Glyceraldehyde 3-phosphate. 2-Deoxy-D-ribose 5-phosphate <=> D-Glyceraldehyde 3-phosphate + Acetaldehyde (R01066, EC 4.1.2.4). Catalysed by deoxyribose-phosphate aldolase: deoC (IPK37_11095).
2-Deoxy-D-ribose 5-phosphate <=> Deoxyribose. 2-Deoxy-D-ribose 5-phosphate + ADP <=> Deoxyribose + ATP (R02750, EC 2.7.1.15). Catalysed by ribokinase: IPK37_11840, IPK37_12890.
3-Oxoacyl-[acyl-carrier protein] <=> (3R)-3-Hydroxyacyl-[acyl-carrier protein]. (3R)-3-Hydroxyacyl-[acyl-carrier protein] + NADP+ <=> 3-Oxoacyl-[acyl-carrier protein] + NADPH + H+ (R02767, EC 1.1.1.100). Catalysed by 3-oxoacyl-[acyl-carrier protein] reductase: IPK37_01250, fabG, IPK37_12025.
UDP-N-acetylmuramoyl-L-alanine <=> UDP-N-acetylmuramoyl-L-alanyl-D-glutamate. ATP + UDP-N-acetylmuramoyl-L-alanine + D-Glutamate <=> ADP + Orthophosphate + UDP-N-acetylmuramoyl-L-alanyl-D-glutamate (R02783, EC 6.3.2.9). Catalysed by UDP-N-acetylmuramoylalanine--D-glutamate ligase: IPK37_00290.
UDP-N-acetylmuramoyl-L-alanyl-gamma-D-glutamyl-L-lysine <=> UDPMurNAc(oyl-L-Ala-D-gamma-Glu-L-Lys-D-Ala-D-Ala). ATP + UDP-N-acetylmuramoyl-L-alanyl-gamma-D-glutamyl-L-lysine + D-Alanyl-D-alanine <=> ADP + Orthophosphate + UDPMurNAc(oyl-L-Ala-D-gamma-Glu-L-Lys-D-Ala-D-Ala) (R04573, EC 6.3.2.10). Catalysed by UDP-N-acetylmuramoyl-tripeptide--D-alanyl-D-alanine ligase: IPK37_00300.
UDPMurNAc(oyl-L-Ala-D-gamma-Glu-L-Lys-D-Ala-D-Ala) <=> MurAc(oyl-L-Ala-D-gamma-Glu-L-Lys-D-Ala-D-Ala)-diphospho-undecaprenol. UDPMurNAc(oyl-L-Ala-D-gamma-Glu-L-Lys-D-Ala-D-Ala) + di-trans,poly-cis-Undecaprenyl phosphate <=> UMP + MurAc(oyl-L-Ala-D-gamma-Glu-L-Lys-D-Ala-D-Ala)-diphospho-undecaprenol (R05629, EC 2.7.8.13). Catalysed by phospho-N-acetylmuramoyl-pentapeptide-transferase: IPK37_00295.
Undecaprenyl-diphospho-N-acetylmuramoyl-(N-acetylglucosamine)-L-alanyl-gamma-D-glutamyl-L-lysyl-D-alanyl-D-alanine <=> Undecaprenyl-diphospho-N-acetylmuramoyl-(N-acetylglucosamine)-L-alanyl-D-isoglutaminyl-L-lysyl-D-alanyl-D-alanine. ATP + Undecaprenyl-diphospho-N-acetylmuramoyl-(N-acetylglucosamine)-L-alanyl-gamma-D-glutamyl-L-lysyl-D-alanyl-D-alanine + Ammonia <=> ADP + Orthophosphate + Undecaprenyl-diphospho-N-acetylmuramoyl-(N-acetylglucosamine)-L-alanyl-D-isoglutaminyl-L-lysyl-D-alanyl-D-alanine (R05030, EC 6.3.5.13). Catalysed by lipid II isoglutaminyl synthase (glutamine-hydrolysing): IPK37_02610; lipid II isoglutaminyl synthase (glutamine-hydrolysing): IPK37_02615.
XTP <=> Xanthosine 5'-phosphate. XTP + H2O <=> Xanthosine 5'-phosphate + Diphosphate (R02720, EC 3.6.1.66). Catalysed by XTP/dITP diphosphohydrolase: rdgB.
Pantetheine <=> Pantetheine 4'-phosphate. ATP + Pantetheine <=> ADP + Pantetheine 4'-phosphate (R02971, EC 2.7.1.33). Catalysed by type I pantothenate kinase: IPK37_12825.
3-Mercaptolactate <=> Mercaptopyruvate. 3-Mercaptolactate + NAD+ <=> Mercaptopyruvate + NADH + H+ (R03104, EC 1.1.1.27). Catalysed by L-lactate dehydrogenase: IPK37_05255.
UDP-N-acetylmuramoyl-L-alanine <=> UDP-N-acetylmuramate. ATP + UDP-N-acetylmuramate + L-Alanine <=> ADP + Orthophosphate + UDP-N-acetylmuramoyl-L-alanine (R03193, EC 6.3.2.8). Catalysed by UDP-N-acetylmuramate--alanine ligase: IPK37_00275.
O-Acetyl-L-homoserine <=> L-Cystathionine. O-Acetyl-L-homoserine + L-Cysteine <=> L-Cystathionine + Acetate (R03217, EC 2.5.1.48). Catalysed by cystathionine gamma-synthase: metB.
Carbamate <=> Carbamoyl phosphate. ATP + Carbamate <=> ADP + Carbamoyl phosphate (R01395, EC 2.7.2.2, 6.3.5.5). Catalysed by carbamate kinase: IPK37_04750, IPK37_16880; carbamoyl-phosphate synthase large subunit: carB; carbamoyl-phosphate synthase small subunit: carA.
D-Allose 6-phosphate <=> D-Allulose 6-phosphate (R09030, EC 5.3.1.6). Catalysed by ribose 5-phosphate isomerase B: rpiB.
L-Selenocysteine <=> L-Alanine + Hydrogen selenide. L-Selenocysteine + Reduced acceptor <=> Hydrogen selenide + L-Alanine + Acceptor (R03599, EC 4.4.1.16). Catalysed by cysteine desulfurase / selenocysteine lyase: IPK37_17855.
Hydrogen selenide <=> Selenophosphoric acid. ATP + Hydrogen selenide + H2O <=> AMP + Selenophosphoric acid + Orthophosphate (R03595, EC 2.7.9.3). Catalysed by selenide, water dikinase: selD (IPK37_11785).
Selenophosphoric acid <=> L-Selenocysteinyl-tRNA(Sec). L-Seryl-tRNA(Sec) + Selenophosphoric acid <=> L-Selenocysteinyl-tRNA(Sec) + Orthophosphate (R08219, EC 2.9.1.1). Catalysed by L-seryl-tRNA(Ser) seleniumtransferase: IPK37_11765.
Glutaminyl-tRNA <=> L-Glutamine. ATP + L-Glutamine + tRNA(Gln) <=> AMP + Diphosphate + Glutaminyl-tRNA (R03652, EC 6.1.1.18). Catalysed by glutaminyl-tRNA synthetase: IPK37_01195.
Glutaminyl-tRNA <=> L-Glutamyl-tRNA(Gln). Glutaminyl-tRNA + L-Glutamate + Orthophosphate + ADP <=> L-Glutamyl-tRNA(Gln) + L-Glutamine + ATP + H2O (R03905, EC 6.3.5.7). Catalysed by aspartyl-tRNA(Asn)/glutamyl-tRNA(Gln) amidotransferase subunit A: gatA (IPK37_01320), IPK37_04215; aspartyl-tRNA(Asn)/glutamyl-tRNA(Gln) amidotransferase subunit B: gatB (IPK37_01305); aspartyl-tRNA(Asn)/glutamyl-tRNA(Gln) amidotransferase subunit C: gatC (IPK37_01325).
3-Hydroxyisovaleryl-CoA <=> 3-Methylcrotonyl-CoA. 3-Hydroxyisovaleryl-CoA <=> 3-Methylcrotonyl-CoA + H2O (R04137, EC 4.2.1.17). Catalysed by enoyl-CoA hydratase: IPK37_01475, IPK37_14180.
(2S,3S)-3-Hydroxy-2-methylbutanoyl-CoA <=> 2-Methylbut-2-enoyl-CoA. (2S,3S)-3-Hydroxy-2-methylbutanoyl-CoA <=> 2-Methylbut-2-enoyl-CoA + H2O (R04204, EC 4.2.1.17). Catalysed by enoyl-CoA hydratase: IPK37_01475, IPK37_14180.
2-Methylbut-2-enoyl-CoA <=> (S)-2-Methylbutanoyl-CoA. (S)-2-Methylbutanoyl-CoA + Acceptor <=> 2-Methylbut-2-enoyl-CoA + Reduced acceptor (R03172, EC 1.3.8.5, 1.3.8.7). Catalysed by acyl-CoA dehydrogenase: IPK37_18080; short-chain 2-methylacyl-CoA dehydrogenase: IPK37_02155.
Phenylpropanoate <=> cis-3-(Carboxy-ethyl)-3,5-cyclo-hexadiene-1,2-diol. Phenylpropanoate + Oxygen + NADH + H+ <=> cis-3-(Carboxy-ethyl)-3,5-cyclo-hexadiene-1,2-diol + NAD+ (R06782, EC 1.14.12.19). Catalysed by 3-phenylpropionate/trans-cinnamate dioxygenase ferredoxin reductase component: IPK37_11460; 3-phenylpropionate/trans-cinnamate dioxygenase ferredoxin component: IPK37_17865.
L-Selenocysteine <=> L-Selenocystathionine. O-Phosphorylhomoserine + L-Selenocysteine <=> L-Selenocystathionine + Orthophosphate (R04944, EC 2.5.1.48). Catalysed by cystathionine gamma-synthase: metB.
L-Selenocystathionine <=> Selenohomocysteine. L-Selenocystathionine + H2O <=> Selenohomocysteine + Ammonia + Pyruvate (R04941, EC 4.4.1.13). Catalysed by cysteine-S-conjugate beta-lyase: IPK37_08310.
Selenohomocysteine <=> L-Selenomethionine. Selenohomocysteine + 5-Methyltetrahydropteroyltri-L-glutamate <=> L-Selenomethionine + Tetrahydropteroyltri-L-glutamate (R09365, EC 2.1.1.13). Catalysed by 5-methyltetrahydrofolate--homocysteine methyltransferase: metH.
L-Selenomethionine <=> Methaneselenol. L-Selenomethionine + H2O <=> Methaneselenol + Ammonia + 2-Oxobutanoate (R04770, EC 4.4.1.11). Catalysed by methionine-gamma-lyase: IPK37_09910.
L-Selenomethionine <=> Selenomethionyl-tRNA(Met). ATP + L-Selenomethionine + tRNA(Met) <=> AMP + Diphosphate + Selenomethionyl-tRNA(Met) (R04773, EC 6.1.1.10). Catalysed by methionyl-tRNA synthetase: IPK37_12555.
L-Selenocysteine <=> L-Selenocystathionine. O-Succinyl-L-homoserine + L-Selenocysteine <=> L-Selenocystathionine + Succinate (R04946, EC 2.5.1.48). Catalysed by cystathionine gamma-synthase: metB.
trans-3-Chloroallyl aldehyde <=> trans-3-Chloro-2-propene-1-ol. trans-3-Chloro-2-propene-1-ol + NAD+ <=> trans-3-Chloroallyl aldehyde + NADH + H+ (R05233, EC 1.1.1.1). Catalysed by alcohol dehydrogenase: IPK37_17830; alcohol dehydrogenase, propanol-preferring: IPK37_17830, adhP.
cis-3-Chloroallyl aldehyde <=> cis-3-Chloro-2-propene-1-ol. cis-3-Chloro-2-propene-1-ol + NAD+ <=> cis-3-Chloroallyl aldehyde + NADH + H+ (R05234, EC 1.1.1.1). Catalysed by alcohol dehydrogenase: IPK37_17830; alcohol dehydrogenase, propanol-preferring: IPK37_17830, adhP.
Chloroacetic acid <=> Glycolate. Chloroacetic acid + H2O <=> Glycolate + Hydrochloric acid (R05287, EC 3.8.1.3). Catalysed by haloacetate dehalogenase: IPK37_05360.
cis-2-Chloro-4-carboxymethylenebut-2-en-1,4-olide <=> 2-Chloromaleylacetate. cis-2-Chloro-4-carboxymethylenebut-2-en-1,4-olide + H2O <=> 2-Chloromaleylacetate (R05511, EC 3.1.1.45). Catalysed by carboxymethylenebutenolidase: IPK37_04085.
4-Chlorocatechol <=> 5-Chloro-2-hydroxymuconic semialdehyde. 4-Chlorocatechol + Oxygen <=> 5-Chloro-2-hydroxymuconic semialdehyde (R05406, EC 1.13.11.2). Catalysed by catechol 2,3-dioxygenase: IPK37_11635.
D-Galactarate <=> 5-Dehydro-4-deoxy-D-glucarate. D-Galactarate <=> 5-Dehydro-4-deoxy-D-glucarate + H2O (R05608, EC 4.2.1.42). Catalysed by L-talarate/galactarate dehydratase: IPK37_06075.
Cobalt-precorrin 3 <=> Cobalt-precorrin 4. Cobalt-precorrin 3 + S-Adenosyl-L-methionine <=> Cobalt-precorrin 4 + S-Adenosyl-L-homocysteine (R05809, EC 2.1.1.131). Catalysed by cobalt-precorrin 5A hydrolase / cobalt-factor III methyltransferase / precorrin-3B C17-methyltransferase: cobJ.
L-Allothreonine <=> Glycine. L-Allothreonine <=> Glycine + Acetaldehyde (R06171, EC 4.1.2.48). Catalysed by threonine aldolase: IPK37_11850.
4-Fluoromuconolactone <=> 2-Maleylacetate. 4-Fluoromuconolactone + H2O <=> 2-Maleylacetate + Hydrofluoric acid (R08121, EC 3.1.1.45). Catalysed by carboxymethylenebutenolidase: IPK37_04085.
1D-chiro-Inositol <=> 1-Keto-D-chiro-inositol. 1D-chiro-Inositol + NAD+ <=> 1-Keto-D-chiro-inositol + NADH + H+ (R09951, EC 1.1.1.369). Catalysed by myo-inositol 2-dehydrogenase / D-chiro-inositol 1-dehydrogenase: IPK37_05340, IPK37_09425, IPK37_12565.
Linamarin <=> Acetone cyanohydrin. Linamarin + H2O <=> Acetone cyanohydrin + beta-D-Glucose (R10040, EC 3.2.1.21). Catalysed by beta-glucosidase: IPK37_12900.
Biotin sulfoxide <=> Biotin. Biotin sulfoxide + NADPH + H+ <=> Biotin + NADP+ + H2O (R10127, EC 1.-.-.-). Catalysed by biotin/methionine sulfoxide reductase: IPK37_10655.
(S)-2-Aminobutanoate <=> 2-Oxobutanoate. (S)-2-Aminobutanoate + 2-Oxoglutarate <=> 2-Oxobutanoate + L-Glutamate (R10991, EC 2.6.1.42). Catalysed by branched-chain amino acid aminotransferase: IPK37_01240.
Isomaltose <=> D-Glucose. Isomaltose + H2O <=> alpha-D-Glucose + D-Glucose (R01718, EC 3.2.1.10). Catalysed by oligo-1,6-glucosidase: IPK37_08375.
Daidzin <=> Daidzein. Daidzin + H2O <=> Daidzein + beta-D-Glucose (R13051, EC 3.2.1.21). Catalysed by beta-glucosidase: IPK37_12900.
Acyl-[acyl-carrier protein] + Malonyl-[acyl-carrier protein] <=> 3-Oxoacyl-[acyl-carrier protein] + CO2 + Acyl-carrier protein (R02768, EC 2.3.1.179). Catalysed by 3-oxoacyl-[acyl-carrier-protein] synthase II: IPK37_16725.

## Other genes on the map
atpB (IPK37_01775): F0F1 ATP synthase subunit A [K02108]
IPK37_01765: F0F1 ATP synthase subunit B [K02109]
IPK37_01770: ATP synthase F0 subunit C [K02110]
IPK37_01755: F0F1 ATP synthase subunit alpha [K02111; EC 7.1.2.2, 7.2.2.1]
atpD (IPK37_01745): F0F1 ATP synthase subunit beta [K02112; EC 7.1.2.2, 7.2.2.1]
IPK37_01760: F0F1 ATP synthase subunit delta [K02113]
IPK37_01690: F0F1 ATP synthase subunit epsilon [K02114]
IPK37_01750: F0F1 ATP synthase subunit gamma [K02115]
ctaD (IPK37_19125): cytochrome c oxidase subunit I [K02274; EC 7.1.1.9]
coxB (IPK37_19130): cytochrome c oxidase subunit II [K02275; EC 7.1.1.9]
IPK37_19080: heme-copper oxidase subunit III [K02276; EC 7.1.1.9]
nagB (IPK37_08250): glucosamine-6-phosphate deaminase [K02564; EC 3.5.99.6]
IPK37_00310: penicillin-binding protein 2 [K03587; EC 3.4.16.4]
IPK37_14275: NAD(P)/FAD-dependent oxidoreductase [K03885; EC 1.6.5.9]
IPK37_19085: c-type cytochrome [K03889; EC 7.1.1.8]
IPK37_19090: Rieske (2Fe-2S) protein [K03890; EC 7.1.1.8]
IPK37_19095: cytochrome bc complex cytochrome b subunit [K03891; EC 7.1.1.8]
IPK37_07300: penicillin-binding protein 2 [K05364]
IPK37_02310: D-alanyl-D-alanine carboxypeptidase [K07258; EC 3.4.16.4]
IPK37_05205: acyl-CoA desaturase [K22769; EC 1.14.19.-]
IPK37_05210: ferredoxin reductase [K22770]
IPK37_19120: cytochrome c oxidase subunit 4 [K27109; EC 7.1.1.9]

## Modules complete in this genome
Valine/isoleucine biosynthesis, pyruvate => valine / 2-oxobutanoate => isoleucine (M00019)
Cysteine biosynthesis, serine => cysteine (M00021)
Shikimate pathway, phosphoenolpyruvate + erythrose-4P => chorismate (M00022)
C10-C20 isoprenoid biosynthesis, bacteria (M00364)
C10-C20 isoprenoid biosynthesis, archaea (M00365)
Histidine biosynthesis, PRPP => histidine (M00026)
Ornithine biosynthesis, glutamate => ornithine (M00028)
De novo purine biosynthesis, PRPP + glutamine => IMP (M00048)
Adenine ribonucleotide biosynthesis, IMP => ADP,ATP (M00049)
Guanine ribonucleotide biosynthesis, IMP => GDP,GTP (M00050)
Pyrimidine ribonucleotide biosynthesis, UMP => UDP/UTP,CDP/CTP (M00052)
beta-Oxidation, acyl-CoA synthesis (M00086)
Histidine degradation, histidine => N-formiminoglutamate => glutamate (M00045)
NADH:quinone oxidoreductase, prokaryotes (M00144)
Citrate cycle, first carbon oxidation, oxaloacetate => 2-oxoglutarate (M00010)
Citrate cycle, second carbon oxidation, 2-oxoglutarate => oxaloacetate (M00011)
Glycolysis, core module involving three-carbon compounds (M00002)
Pentose phosphate pathway (Pentose phosphate cycle) (M00004)
PRPP biosynthesis, ribose-5P => PRPP (M00005)
Pentose phosphate pathway, oxidative phase, glucose-6P => ribulose-5P (M00006)
Glycolysis (Embden-Meyerhof pathway), glucose => pyruvate (M00001)
NAD biosynthesis, aspartate => quinolinate => NAD (M00115)
Pantothenate biosynthesis, valine/L-aspartate => pantothenate (M00119)
Pentose phosphate pathway, non-oxidative phase, fructose-6P => ribose-5P (M00007)
Citrate cycle (TCA cycle, Krebs cycle) (M00009)
Proline biosynthesis, glutamate => proline (M00015)
Lysine biosynthesis, succinyl-DAP pathway, aspartate => lysine (M00016)
Methionine biosynthesis, aspartate => homoserine => methionine (M00017)
Threonine biosynthesis, aspartate => homoserine => threonine (M00018)
Coenzyme A biosynthesis, pantothenate => CoA (M00120)
Cobalamin biosynthesis, cobyrinate a,c-diamide => cobalamin (M00122)
C5 isoprenoid biosynthesis, non-mevalonate pathway (M00096)
Assimilatory sulfate reduction, sulfate => H2S (M00176)
Cytochrome bc1 complex respiratory unit (M00151)
Cytochrome c oxidase, prokaryotes (M00155)
UDP-Glc biosynthesis, Glc => UDP-Glc (M00549)
Glycine cleavage system (M00621)
Dissimilatory nitrate reduction, nitrate => ammonia (M00530)
Isoleucine biosynthesis, threonine => 2-oxobutanoate => isoleucine (M00570)
F-type ATPase, prokaryotes and chloroplasts (M00157)
Leucine biosynthesis, 2-oxoisovalerate => 2-oxoisocaproate (M00432)
CAM (Crassulacean acid metabolism), dark (M00168)
Pyruvate oxidation, pyruvate => acetyl-CoA (M00307)
Arginine biosynthesis, ornithine => arginine (M00844)
Glycogen biosynthesis, glucose-1P => glycogen/starch (M00854)
Lipoic acid biosynthesis, plants and bacteria, octanoyl-ACP => dihydrolipoyl-E2/H (M00881)
UDP-L-FucNAc biosynthesis, UDP-GlcNAc => UDP-L-FucNAc (M00923)
Proline degradation, proline => glutamate (M00970)
Guanine ribonucleotide degradation, GMP => Urate (M00959)
Heme biosynthesis, bacteria, glutamyl-tRNA => coproporphyrin III => heme (M00926)
UDP-GlcNAc biosynthesis, prokaryotes, Fru-6P => UDP-GlcNAc (M00909)
Adenine ribonucleotide degradation, AMP => Urate (M00958)
Pyridoxal phosphate biosynthesis, R5P + glyceraldehyde-3P + glutamine => pyridoxal-P (M00916)
Thiamine salvage pathway, HMP/HET => TMP (M00899)
UDP-MurNAc biosynthesis, Fru-6P => UDP-MurNAc (M00995)
GDP-Man biosynthesis, Fru-6P => GDP-Man (M01000)
